Path2Models BMID000000141208: Inositol phosphate metabolism
Organism: Salmonella heidelberg (strain SL476)
5 reactions and 5 genes.
The model assigns no subsystems; reactions are grouped by the KEGG pathway of their KEGG reaction, so a group may be only a fragment of its pathway. Arrows are two-way because the pipeline did not curate directions.

reaction | equation | compartment | EC | gene rule | PMID
MNXR5115_i: D-glyceraldehyde-3-phosphate aldose-ketose-isomerase | glycerone phosphate <-> D-glyceraldehyde 3-phosphate | intracellular | 5.3.1.1 | SeHA_C4412 or MetaCyc_GH9O_5045_MONOMER | -
MNXR3547_i: 1D-myo-Inositol 4-phosphate phosphohydrolase | H2O + 1D-myo-inositol 4-phosphate(2-) <-> myo-inositol + phosphate | intracellular | 3.1.3.25 | SeHA_C2808 | -
MNXR3546_i: 1D-myo-Inositol 3-phosphate phosphohydrolase | H2O + 1D-myo-inositol 3-phosphate(2-) <-> myo-inositol + phosphate | intracellular | 3.1.3.25 | SeHA_C2808 or MetaCyc_GH9O_383_MONOMER | -
MNXR3542_i: 1D-myo-Inositol 1-phosphate phosphohydrolase | H2O + 1D-myo-inositol 1-phosphate(2-) <-> myo-inositol + phosphate | intracellular | 3.1.3.25 | SeHA_C2808 or MetaCyc_GH9O_383_MONOMER or MetaCyc_GH9O_2429_MONOMER | -
MNXR60386_i: 1D-myo-inositol-3-phosphate lyase (isomerizing) | beta-D-glucose 6-phosphate(2-) <-> 1D-myo-inositol 3-phosphate(2-) | intracellular | 5.5.1.4 | - | -

Genes: SeHA_C4412, MetaCyc_GH9O_5045_MONOMER, SeHA_C2808, MetaCyc_GH9O_383_MONOMER, MetaCyc_GH9O_2429_MONOMER